One subsystem of AGORA2 Salmonella enterica subsp enterica serovar Enteritidis str CVM N202, a genome-scale metabolic model of Salmonella enterica subsp enterica serovar Enteritidis str CVM N202, version 2.01: 11 reactions and 21 genes.

1. 3-deoxy-D-arabino-heptulosonate 7-phosphate synthetase, EC 4.1.2.15
   D-Erythrose 4-phosphate + H2O + Phosphoenolpyruvate → 2-Dehydro-3-deoxy-D-arabino-heptonate 7-phosphate + phosphate  (cytosol)
   Genes: (SEEEN202_RS35020 or SEEEN202_RS27100 or SEEEN202_RS39790) and unknown genes

2. 3-dehydroquinate synthase, EC 4.2.3.4
   2-Dehydro-3-deoxy-D-arabino-heptonate 7-phosphate → 3-Dehydroquinate + phosphate  (cytosol)
   Genes: SEEEN202_RS28950

3. 3-dehydroquinate dehydratase, irreversible, EC 4.2.1.10
   3-Dehydroquinate → 3-Dehydroshikimate + H2O  (cytosol)
   Genes: SEEEN202_RS27050

4. shikimate dehydrogenase, EC 1.1.1.25
   3-Dehydroshikimate + H+ + NADPH ⇌ NADP+ + Shikimate  (cytosol)
   Genes: SEEEN202_RS24600 or SEEEN202_RS27045 or SEEEN202_RS24235

5. shikimate kinase, EC 2.7.1.71
   ATP + Shikimate → ADP + H+ + Shikimate 5-phosphate  (cytosol)
   Genes: 925127.3.1056_1.peg or 925127.3.4356_3.peg

6. 3-phosphoshikimate 1-carboxyvinyltransferase, EC 2.5.1.19
   Phosphoenolpyruvate + Shikimate 5-phosphate ⇌ 5-O-(1-Carboxyvinyl)-3-phosphoshikimate + phosphate  (cytosol)
   Genes: 925127.3.3627_6.peg

7. chorismate synthase, EC 4.2.3.5
   5-O-(1-Carboxyvinyl)-3-phosphoshikimate → chorismate + phosphate  (cytosol)
   Genes: 925127.3.1925.peg

8. chorismate mutase, EC 5.4.99.5
   chorismate → Prephenate  (cytosol)
   Genes: 925127.3.2369_10_23.peg or 925127.3.2371_10_13.peg

9. L-arogenate:2-oxoglutarate aminotransferase, EC 2.6.1.57
   L-Arogenate + Oxaloacetate ⇌ L-aspartate + Prephenate  (cytosol)
   Genes: 925127.3.1835_16.peg or 925127.3.2261_21.peg or 925127.3.303_21.peg or 925127.3.3204_20.peg or 925127.3.348_21.peg or 925127.3.3647_21.peg or 925127.3.4051_21.peg

10. prephenate dehydratase, EC 4.2.1.51
   H+ + Prephenate → CO2 + H2O + keto-phenylpyruvate  (cytosol)
   Genes: 925127.3.2371_10_13.peg

11. Phenylalanine Transaminase, EC 2.6.1.1, 2.6.1.42, 2.6.1.5, 2.6.1.57, 2.6.1.58, 2.6.1.9
   2-Oxoglutarate + L-phenylalanine ⇌ L-glutamate + keto-phenylpyruvate  (cytosol)
   Genes: 925127.3.1835_16.peg or 925127.3.2261_21.peg or 925127.3.303_21.peg or 925127.3.3204_20.peg or 925127.3.348_21.peg or 925127.3.3647_21.peg or 925127.3.4051_21.peg

Subsystem: Phenylalanine metabolism